Two-component system - Corynebacterium diphtheriae CDCE 8392
KEGG pathway cdd02020
Organism: Corynebacterium diphtheriae CDCE 8392 (Prokaryotes > Bacteria > Actinomycetota > Corynebacterium)
Genes are placed on KEGG's reference pathway by orthology. The organism may not use every step.
Class: Environmental Information Processing > Signal transduction

## Interactions and regulation (reference wiring, genes placed by orthology)
- Key: -> activation, -| inhibition, => induced expression, =| repressed expression, --- binding, -+- dissociation, ..> indirect effect, -/- lost interaction, ... state change.
- Orthophosphate is linked to CDCE8392_0340 [senX3] (relation type not given)
- CDCE8392_0340 [senX3] -> CDCE8392_0341 [regX3] (phosphorylation)
- CDCE8392_0341 [regX3] => CDCE8392_0340 [senX3]
- mprB -> mprA (phosphorylation)
- mprA => CDCE8392_0768 [pepD]
- mtrB -> mtrA (phosphorylation)
- mtrA => dnaA
- glnD -> glnK

## Genes
- CDCE8392_0340: two-component system sensor histidine kinase [K07768; EC 2.7.13.3]
- CDCE8392_0341: two-component system response regulator [K07776]
- ctaA (CDCE8392_1203): cytochrome aa3 controlling protein [K02259; EC 1.17.99.9]
- mprB (CDCE8392_0767): two-component system sensor histidine kinase [K07653; EC 2.7.13.3]
- mprA (CDCE8392_0766): two-component system response regulator MprA [K07669]
- CDCE8392_0768: putative serine protease [K08372; EC 3.4.21.-]
- mtrB (CDCE8392_0643): two-component system sensor histidine kinase [K07654; EC 2.7.13.3]
- mtrA (CDCE8392_0642): two-component system response regulator [K07670]
- dnaA (CDCE8392_0001): chromosomal replication initiation protein [K02313]
- CDCE8392_0053: ABC transporter ATP-binding protein [K20490]
- CDCE8392_0052: putative membrane protein [K20491]
- CDCE8392_0757: putative citrate lyase [K01644; EC 4.1.3.34]
- dcuB (CDCE8392_1099): anaerobic C4-dicarboxylate transporter [K07792]
- narG (CDCE8392_0451): nitrate reductase alpha subunit [K00370; EC 1.7.5.1, 1.7.99.-]
- narH (CDCE8392_0450): nitrate reductase beta subunit [K00371; EC 1.7.5.1, 1.7.99.-]
- narI (CDCE8392_0448): Nitrate reductase gamma subunit [K00374; EC 1.7.5.1, 1.7.99.-]
- CDCE8392_0449: Nitrate reductase delta subunit [K00373]
- uhpT (CDCE8392_2160): sugar phosphate antiporter [K07784]
- CDCE8392_0269: hypothetical protein [K02283; EC 7.4.2.8]
- CDCE8392_0270: putative membrane protein [K12510]
- glnD (CDCE8392_1443): PII uridylyl-transferase [K00990; EC 2.7.7.59]
- glnK (CDCE8392_1444): nitrogen regulatory protein PII [K04751]
- glnA1 (CDCE8392_1550): glutamine synthetase I [K01915; EC 6.3.1.2]
- glnA2 (CDCE8392_1564): glutamine synthetase II [K01915; EC 6.3.1.2]
- fadA (CDCE8392_2030): acetyl-CoA thiolase [K00626; EC 2.3.1.9]
- CDCE8392_0620: hydrogenase small subunit [K06282; EC 1.12.99.6]
- CDCE8392_0621: putative uptake hydrogenase large subunit [K06281; EC 1.12.99.6]
- glxR (CDCE8392_0258): CRP/Fnr-family transcriptional regulator [K10914]
- CDCE8392_1790: putative cytochrome ubiquinol oxidase subunit [K00425; EC 7.1.1.7]
- CDCE8392_1791: putative cytochrome ubiquinol oxidase subunit [K00426; EC 7.1.1.7]
- ptpA (CDCE8392_1579): protein-tyrosine-phosphatase [K25307; EC 3.1.3.48]
